Phospholipid Biosynthesis CL(10:0/10:0/10:0/10:0) (SMP0646936)

Organism: Tatumella ptyseos ATCC 33301
Category: Metabolite Pathway / Metabolic
Propagated by homology from SMP0001758

Description
Phospholipids are membrane components in E. coli. The major phospholipids of E. coli are phosphatidylethanolamine, phosphatidylglycerol, and cardiolipin. All phospholipids contain sn-glycerol-3-phosphate esterified with fatty acids at the sn-1 and sn-2 positions. The reaction starts from a glycerone phosphate (dihydroxyacetone phosphate) produced in glycolysis. The glycerone phosphate is transformed into an sn-glycerol 3-phosphate (glycerol 3 phosphate) by NADPH-driven glycerol-3-phosphate dehydrogenase. sn-Glycerol 3-phosphate is transformed to a 1-acyl-sn-glycerol 3-phosphate (lysophosphatidic acid). This can be achieved by an sn-glycerol-3-phosphate acyltransferase that interacts either with a long-chain acyl-CoA or with an acyl-[acp]. The 1-acyl-sn-glycerol 3-phosphate is transformed into a 1,2-diacyl-sn-glycerol 3-phosphate (phosphatidic acid) through a 1-acylglycerol-3-phosphate O-acyltransferase. This compound is then converted into a CPD-diacylglycerol through a CTP phosphatidate cytididyltransferase. CPD-diacylglycerol can be transformed either into an L-1-phosphatidylserine or an L-1-phosphatidylglycerol-phosphate through a phosphatidylserine synthase or a phosphatidylglycerophosphate synthase, respectively. The L-1-phosphatidylserine transforms into L-1-phosphatidylethanolamine through a phosphatidylserine decarboxylase. On the other hand, L-1-phosphatidylglycerol-phosphate gets transformed into an L-1-phosphatidyl-glycerol through a phosphatidylglycerophosphatase. These 2 products combine to produce a cardiolipin and an ethanolamine. The L-1 phosphatidyl-glycerol can also interact with cardiolipin synthase resulting in a glycerol and a cardiolipin.